Pathway: Novobiocin biosynthesis - Sphingobium sp. AntQ-1
KEGG pathway spag00401
Organism: Sphingobium sp. AntQ-1 (Prokaryotes > Bacteria > Alphaproteobacteria > Sphingobium)
The steps and any description are KEGG's general ones. This genome's genes are matched to them by orthology.
Only part of this genome's gene assignments is listed here.
Class: Metabolism > Biosynthesis of other secondary metabolites

Reactions
* L-Tyrosine <=> 3-(4-Hydroxyphenyl)pyruvate. L-Tyrosine + 2-Oxoglutarate <=> 3-(4-Hydroxyphenyl)pyruvate + L-Glutamate (R00734, EC 2.6.1.9). Catalysed by histidinol-phosphate aminotransferase: hisC_1 (sphantq_01313), hisC_2 (sphantq_02195), hisC_3 (sphantq_02759), hisC_4 (sphantq_02760).
* Prephenate => 3-(4-Hydroxyphenyl)pyruvate. Prephenate + NAD+ <=> 3-(4-Hydroxyphenyl)pyruvate + CO2 + NADH + H+ (R01728, EC 1.3.1.12). Catalysed by cyclohexadieny/prephenate dehydrogenase: tyrC (sphantq_02194).
